# Arginine biosynthesis - Saccharolobus islandicus L.D.8.5
KEGG pathway sii00220
Organism: Saccharolobus islandicus L.D.8.5 (Prokaryotes > Archaea > Thermoproteota > Saccharolobus)
Genes are placed on KEGG's reference pathway by orthology. The organism may not use every step.
Only part of this genome's gene assignments is listed here.
Class: Metabolism > Amino acid metabolism

[Ornithine biosynthesis, mediated by LysW, glutamate => ornithine (module M00763, complete in this genome)]
1. L-Glutamate => LysW-L-glutamate. L-Glutamate + alpha-Aminoadipate carrier protein LysW + ATP <=> LysW-L-glutamate + ADP + Orthophosphate (R10929, EC 6.3.2.60). Catalysed by glutamate---[amino group carrier protein] ligase: LD85_1699.
2. LysW-L-glutamate => LysW-L-glutamyl 5-phosphate. LysW-L-glutamate + ATP <=> LysW-L-glutamyl 5-phosphate + ADP (R10930, EC 2.7.2.19). Catalysed by [amino group carrier protein]-L-2-aminoadipate/L-glutamate 6-kinase: LD85_2244.
3. LysW-L-glutamyl 5-phosphate => LysW-L-glutamate 5-semialdehyde. LysW-L-glutamyl 5-phosphate + NADPH + H+ <=> LysW-L-glutamate 5-semialdehyde + NADP+ + Orthophosphate (R10931, EC 1.2.1.106). Catalysed by [amino group carrier protein]-6-phospho-L-2-aminoadipate/5-phospho-L-glutamate reductase: LD85_2245.
4. LysW-L-glutamate 5-semialdehyde => LysW-L-ornithine. LysW-L-glutamate 5-semialdehyde + L-Glutamate <=> LysW-L-ornithine + 2-Oxoglutarate (R10932, EC 2.6.1.-). Catalysed by [amino-group carrier protein]-gamma-(L-lysyl/L-ornithyl)-L-glutamate aminotransferase: LD85_2240.
5. LysW-L-ornithine => L-Ornithine. LysW-L-ornithine + H2O <=> L-Ornithine + alpha-Aminoadipate carrier protein LysW (R10933, EC 3.5.1.132). Catalysed by [amino group carrier protein]-lysine/ornithine hydrolase: LD85_2239.

[Arginine biosynthesis, ornithine => arginine (module M00844, complete in this genome)]
1. Carbamoyl phosphate + L-Ornithine => L-Citrulline. Carbamoyl phosphate + L-Ornithine <=> Orthophosphate + L-Citrulline (R01398, EC 2.1.3.3). Catalysed by ornithine carbamoyltransferase: LD85_1457.
2. L-Citrulline + L-Aspartate => N-(L-Arginino)succinate. ATP + L-Citrulline + L-Aspartate <=> AMP + Diphosphate + N-(L-Arginino)succinate (R01954, EC 6.3.4.5). Catalysed by argininosuccinate synthase: LD85_1703.
3. N-(L-Arginino)succinate => L-Arginine + Fumarate. N-(L-Arginino)succinate <=> Fumarate + L-Arginine (R01086, EC 4.3.2.1). Catalysed by argininosuccinate lyase: LD85_1702.

[Ornithine-ammonia cycle (module M00978, partly present)]
1. Ammonia => L-Glutamine. ATP + L-Glutamate + Ammonia <=> ADP + Orthophosphate + L-Glutamine (R00253, EC 6.3.1.2). Catalysed by glutamine synthetase: LD85_0237, LD85_1994, LD85_3075.
2. L-Glutamine => Carbamoyl phosphate. 2 ATP + L-Glutamine + HCO3- + H2O <=> 2 ADP + Orthophosphate + L-Glutamate + Carbamoyl phosphate (R00575, EC 6.3.5.5). Catalysed by carbamoyl-phosphate synthase large subunit: LD85_1700; carbamoyl-phosphate synthase small subunit: LD85_1701.
3. Carbamoyl phosphate => L-Citrulline. Reaction R01398 (LD85_1457), as in step 1 of module M00844.
4. L-Citrulline => N-(L-Arginino)succinate. Reaction R01954 (LD85_1703), as in step 2 of module M00844.
5. N-(L-Arginino)succinate => L-Arginine. Reaction R01086 (LD85_1702), as in step 3 of module M00844.
6. L-Arginine => CO2 + Ammonia. Reaction R13308.

[Further reactions]
* L-Glutamate <=> Ammonia. L-Glutamate + NAD+ + H2O <=> 2-Oxoglutarate + Ammonia + NADH + H+ (R00243, EC 1.4.1.3). Catalysed by glutamate dehydrogenase (NAD(P)+): LD85_0749.
* L-Glutamate <=> Ammonia. L-Glutamate + NADP+ + H2O <=> 2-Oxoglutarate + Ammonia + NADPH + H+ (R00248, EC 1.4.1.3). Catalysed by glutamate dehydrogenase (NAD(P)+): LD85_0749.
* L-Glutamine => Ammonia. L-Glutamine + H2O <=> L-Glutamate + Ammonia (R00256, EC 3.5.1.2, 6.3.5.5). Catalysed by carbamoyl-phosphate synthase large subunit: LD85_1700; carbamoyl-phosphate synthase small subunit: LD85_1701; phosphoribosylformylglycinamidine synthase subunit PurQ / glutaminase: LD85_1711.
* 2-Oxoglutarate => L-Glutamate. L-Aspartate + 2-Oxoglutarate <=> Oxaloacetate + L-Glutamate (R00355, EC 2.6.1.1). Catalysed by aspartate aminotransferase: LD85_1437.

[Modules complete in this genome]
* Ornithine biosynthesis, mediated by LysW, glutamate => ornithine (M00763)
* Arginine biosynthesis, ornithine => arginine (M00844)
